Cardiolipin Biosynthesis CL(10:0/18:1(11Z)/20:1(11Z)/24:1(9Z)) (PW005734)

Organism: Saccharomyces cerevisiae S288C
Source: YMDB

Proteins:
Probable 1-acyl-sn-glycerol-3-phosphate acyltransferase (SLC1, YDL052C, P33333); Glycerol-3-phosphate O-acyltransferase 1 (GPT1, YBL011W, P32784); Glycerol-3-phosphate O-acyltransferase 2 (GPT2, YKR067W, P36148); Lysophospholipid acyltransferase (ALE1, YOR175C, Q08548); CDP-diacylglycerol--glycerol-3-phosphate 3-phosphatidyltransferase (PGS1, YCL004W, P25578); Phosphatidate cytidylyltransferase (CDS1, YBR029C, P38221); Cardiolipin synthase (CRD1, YDL142C, Q07560); Lipase 5 (TGL5, YOR081C, Q12043); Lipase 4 (TGL4, YKR089C, P36165); Phosphatidylglycerophosphatase GEP4, mitochondrial (GEP4, YHR100C, P38812); Taz1p (N1NWI7); Cld1p (N1P9W4); Mitochondrial distribution and morphology protein 35 (MDM35, YKL053C-A, O60200); Mitochondrial distribution and morphology protein 10 (MDM10, YAL010C, P18409); Maintenance of mitochondrial morphology protein 1 (MMM1, YLL006W, P41800); Mitochondrial distribution and morphology protein 34 (MDM34, YGL219C, P53083); Phosphatidate cytidylyltransferase, mitochondrial (TAM41, YGR046W, P53230); Protein UPS1, mitochondrial (UPS1, YLR193C, Q05776); Lysophosphatidic acid:oleoyl-CoA acyltransferase 1 (LOA1, YPR139C, Q06508); Mitochondrial distribution and morphology protein 12 (MDM12, YOL009C, Q92328)

Metabolites:
Coenzyme A; Glycerol 3-phosphate; Pyrophosphate; LPA(16:0/0:0); Cytidine triphosphate; Palmityl-CoA; Dihydroxyacetone phosphate; Cytidine monophosphate; NADPH; NADP; hexadec-2-enoyl-CoA; palmitoyl-CoA; hydron; water; phosphate; PA(16:0/16:1(9Z)); CL(10:0/18:1(11Z)/20:1(11Z)/24:1(9Z)); 1-MLCL(0:0/16:0/16:0/16:0); 2-MLCL(16:0/16:0/16:0/0:0); CDP-DG(10:0/18:1(11Z)); CDP-DG(20:1(11Z)/24:1(9Z)); PA(10:0/18:1(11Z)); PGP(16:0/16:0); PG(16:0/16:0); Glycerone phosphate

Reactions of these enzymes among the pathway's metabolites:
1. PA(10:0/18:1(11Z)) + Hydrogen Ion + Cytidine triphosphate => Pyrophosphate + CDP-DG(10:0/18:1(11Z)); enzyme: Phosphatidate cytidylyltransferase (CDS1), Phosphatidate cytidylyltransferase, mitochondrial (TAM41)
2. CDP-DG(10:0/18:1(11Z)) + Glycerol 3-phosphate => PGP(16:0/16:0) + Hydrogen Ion + Cytidine monophosphate; enzyme: CDP-diacylglycerol--glycerol-3-phosphate 3-phosphatidyltransferase (PGS1)
3. PGP(16:0/16:0) + water => phosphate + PG(16:0/16:0); enzyme: Phosphatidylglycerophosphatase GEP4, mitochondrial (GEP4)
4. PG(16:0/16:0) + CDP-DG(20:1(11Z)/24:1(9Z)) => Cytidine monophosphate + Hydrogen Ion + CL(10:0/18:1(11Z)/20:1(11Z)/24:1(9Z)); enzyme: Cardiolipin synthase (CRD1)
5. CL(10:0/18:1(11Z)/20:1(11Z)/24:1(9Z)) => 1-MLCL(0:0/16:0/16:0/16:0); enzyme: Cld1p (N1P9W4)
6. 2-MLCL(16:0/16:0/16:0/0:0) => CL(10:0/18:1(11Z)/20:1(11Z)/24:1(9Z)); enzyme: Taz1p (N1NWI7)